SRR9275315.asm1 (Gibbons-Lab/2021_microbiome_course_data): Metabolite Repair
Organism: an organism or community that the file does not name
8 reactions and 2 genes.
The model file names no subsystems; reactions are grouped by the subsystem or pathway that their identifiers have in BiGG, VMH, KEGG or MetaCyc, so a group may be only a fragment of its pathway.

1. NADH hydratase
   H2O + NADH => (R)-NADHX  (cytosol)
   Genes: k141_279_8 (can also be spontaneous)

2. NADHX epimerase
   Adenosine 5'-(3-{5-[(2S)-5-carbamoyl-2-hydroxy-3,4-dihydropyridin-1-yl]-5-deoxy-?-D-ribofuranosyl} dihydrogen diphosphate) <=> (R)-NADHX  (cytosol)
   Genes: k141_84_27

3. NADH hydratase
   H2O + NADH => Adenosine 5'-(3-{5-[(2S)-5-carbamoyl-2-hydroxy-3,4-dihydropyridin-1-yl]-5-deoxy-?-D-ribofuranosyl} dihydrogen diphosphate)  (cytosol)
   Genes: k141_279_8 (can also be spontaneous)

4. NADHX dehydratase
   ADP + Adenosine 5'-(3-{5-[(2S)-5-carbamoyl-2-hydroxy-3,4-dihydropyridin-1-yl]-5-deoxy-?-D-ribofuranosyl} dihydrogen diphosphate) => AMP + H+ + NADH + Phosphate  (cytosol)
   Genes: k141_84_27

5. NADPH hydratase
   H2O + NADPH => (R)-NADPHX  (cytosol)
   Genes: k141_279_8 (can also be spontaneous)

6. NADPHX epimerase
   (R)-NADPHX <=> (S)-NADPHX  (cytosol)
   Genes: k141_84_27

7. NADPHX dehydratase
   ADP + (S)-NADPHX => AMP + H+ + NADPH + Phosphate  (cytosol)
   Genes: k141_84_27

8. NADPH hydratase
   H2O + NADPH => (S)-NADPHX  (cytosol)
   Genes: k141_279_8 (can also be spontaneous)

Genes: k141_279_8, k141_84_27